# Cardiolipin Biosynthesis CL(18:2(9Z,12Z)/18:0/16:1(9Z)/22:6(4Z,7Z,10Z,13Z,16Z,19Z)) (SMP0295001, PW300643)

Organism: Mus musculus
Category: Metabolite Pathway / Metabolic
Propagated by homology from PW218935

## Description
Cardiolipin (CL) is an important component of the inner mitochondrial membrane where it constitutes about 20% of the total lipid composition. It is essential for the optimal function of numerous enzymes that are involved in mitochondrial energy metabolism (Wikipedia). Cardiolipin biosynthesis occurs mainly in the mitochondria, but there also exists an alternative synthesis route for CDP-diacylglycerol that takes place in the endoplasmic reticulum. This second route may supplement this pathway. All membrane-localized enzymes are coloured dark green in the image. First, dihydroxyacetone phosphate (or glycerone phosphate) from glycolysis is used by the cytosolic enzyme glycerol-3-phosphate dehydrogenase [NAD(+)] to synthesize sn-glycerol 3-phosphate. Second, the mitochondrial outer membrane enzyme glycerol-3-phosphate acyltransferase esterifies an acyl-group to the sn-1 position of sn-glycerol 3-phosphate to form 1-acyl-sn-glycerol 3-phosphate (lysophosphatidic acid or LPA). Third, the enzyme 1-acyl-sn-glycerol-3-phosphate acyltransferase converts LPA into phosphatidic acid (PA or 1,2-diacyl-sn-glycerol 3-phosphate) by esterifying an acyl-group to the sn-2 position of the glycerol backbone. PA is then transferred to the inner mitochondrial membrane to continue cardiolipin synthesis. Fourth, magnesium-dependent phosphatidate cytidylyltransferase catalyzes the conversion of PA into CDP-diacylglycerol. Fifth, CDP-diacylglycerol--glycerol-3-phosphate 3-phosphatidyltransferase synthesizes phosphatidylglycerophosphate (PGP). Sixth, phosphatidylglycerophosphatase and protein-tyrosine phosphatase dephosphorylates PGP to form phosphatidylglycerol (PG). Last, cardiolipin synthase catalyzes the synthesis of cardiolipin by transferring a phosphatidyl group from a second CDP-diacylglycerol to PG. It requires a divalent metal cation cofactor.

## Reactions among these elements
1. Dihydroxyacetone phosphate + NADH => Glycerol 3-phosphate + NAD; enzyme: Glycerol-3-phosphate dehydrogenase [NAD(+)], cytoplasmic (Gpd1)
2. Linoleoyl-CoA + Glycerol 3-phosphate => Coenzyme A + LysoPA(18:2(9Z,12Z)/0:0); enzyme: Glycerol-3-phosphate acyltransferase (Gpam), glycerol-3-phosphate acyltransferase
3. LysoPA(18:2(9Z,12Z)/0:0) + Stearoyl-CoA => PA(18:2(9Z,12Z)/18:0) + Coenzyme A; enzyme: 1-Acyl-sn-glycerol-3-phosphate acyltransferase epsilon (Agpat5)
4. Cytidine triphosphate + PA(18:2(9Z,12Z)/18:0) => Pyrophosphate + CDP-DG(18:2(9Z,12Z)/18:0); enzyme: Phosphatidate cytidylyltransferase 2 (Cds2)
5. CDP-DG(18:2(9Z,12Z)/18:0) + Glycerol 3-phosphate => PGP(18:2(9Z,12Z)/18:0) + Cytidine monophosphate; enzyme: CDP-diacylglycerol--glycerol-3-phosphate 3-phosphatidyltransferase, mitochondrial (Pgs1)

## Proteins
Glycerol-3-phosphate dehydrogenase [NAD(+)], cytoplasmic (Gpd1, P13707); Glycerol-3-phosphate dehydrogenase [NAD(+)], cytoplasmic (Gpd1, Q5DTS5); 1-Acyl-sn-glycerol-3-phosphate acyltransferase epsilon (Agpat5, Q9D1E8); 1-acyl-sn-glycerol-3-phosphate acyltransferase epsilon (Agpat5, Q8CGN6); Phosphatidate cytidylyltransferase 2 (Cds2, Q99L43); Phosphatidate cytidylyltransferase 2 (Cds2, Q6NSU1); CDP-diacylglycerol--glycerol-3-phosphate 3-phosphatidyltransferase, mitochondrial (Pgs1, Q8BHF7); CDP-diacylglycerol--glycerol-3-phosphate 3-phosphatidyltransferase, mitochondrial (Pgs1, Q8R4R7); Phosphatidylglycerophosphatase and protein-tyrosine phosphatase 1 (Ptpmt1, Q66GT5); Phosphatidylglycerophosphatase and protein-tyrosine phosphatase 1 (Ptpmt1, Q9D622); Glycerol-3-phosphate acyltransferase; Cardiolipin synthase

## Genes in the diagram
Gpam, Crls1

## Metabolites
CDP-DG(16:1(9Z)/22:6(4Z,7Z,10Z,13Z,16Z,19Z)); CDP-DG(18:2(9Z,12Z)/18:0); Coenzyme A; Cytidine monophosphate; Cytidine triphosphate; Dihydroxyacetone phosphate; Glycerol 3-phosphate; Hydrogen Ion; Linoleoyl-CoA; LysoPA(18:2(9Z,12Z)/0:0); NAD; NADH; PA(18:2(9Z,12Z)/18:0); PG(16:0/16:0); PGP(18:2(9Z,12Z)/18:0); Phosphate; Pyrophosphate; Stearoyl-CoA; Water

## References
PMID 3027100, PMID 3755721, PMID 3015943, PMID 1721057, PMID 16682971, PMID 16141072